E. coli iJR904 (bioasp/meneco-pp): Transport, Outer Membrane
Organism: an organism or community that the file does not name
29 reactions.
The model file names no subsystems; reactions are grouped by the subsystem or pathway that their identifiers have in BiGG, VMH, KEGG or MetaCyc, so a group may be only a fragment of its pathway.

1. 1,4-alpha-D-glucan transport via diffusion (extracellular to periplasm) irreversible (14GLUCANtexi), EC 2.4.1.161
   1,4-alpha-D-glucan [extraorganism] -> 1,4-alpha-D-glucan [periplasm]

2. N-acetylneuraminate transport via diffusion (extracellular to periplasm) (ACNAMtex)
   N-Acetylneuraminate [extraorganism] <-> N-Acetylneuraminate [periplasm]

3. Adenosylcobalimin transport via ton system (extermal) (ADOCBLtonex)
   Adenosylcobalamin [extraorganism] + H+ [periplasm] -> H+ [cytosol] + Adenosylcobalamin [periplasm]

4. Aerobactin secretion (to extracellular) (ARBTNtex)
   Aerobactin minus Fe3 [periplasm] + H+ [periplasm] -> H+ [cytosol] + Aerobactin minus Fe3 [extraorganism]

5. Aerobactin transport via ton system (extracellular) (ARBTNtonex)
   arbtn-fe3 [extraorganism] + H+ [periplasm] -> H+ [cytosol] + arbtn-fe3 [periplasm]

6. Chloramphenicol transport via TolC system (CMtpp)
   Chloramphenicol [periplasm] + H+ [periplasm] -> Chloramphenicol [extraorganism] + H+ [cytosol]

7. Copper transport out via proton antiport (CUt3)
   Cu+ [cytosol] + H+ [extraorganism] -> H+ [cytosol] + Cu+ [extraorganism]

8. Deoxyadenosine transport via diffusion (extracellular to periplasm) (DADNtex)
   dad-2 [extraorganism] <-> dad-2 [periplasm]

9. Doxorubicin transport via TolC system (DOXRBCNtpp)
   Doxorubicin [periplasm] + H+ [periplasm] -> H+ [cytosol] + Doxorubicin [extraorganism]

10. Ferric-dicitrate transport via ton system (extracellular) (FE3DCITtonex)
   Fe(III)dicitrate [extraorganism] + H+ [periplasm] -> Fe(III)dicitrate [periplasm] + H+ [cytosol]

11. Ferric 2,3-dihydroxybenzoylserine transport via ton system (extracellular) (FE3DHBZStonex)
   Ferric 2,3-dihydroxybenzoylserine [extraorganism] + H+ [periplasm] -> H+ [cytosol] + Ferric 2,3-dihydroxybenzoylserine [periplasm]

12. Ferroxamine transport via ton system (extracellular) (FEOXAMtonex)
   Generic ferrioxamine-Fe-III [extraorganism] + H+ [periplasm] -> Generic ferrioxamine-Fe-III [periplasm] + H+ [cytosol]

13. Fusidic acid transport via TolC system (FUSAtpp)
   Fusidic acid [periplasm] + H+ [periplasm] -> Fusidic acid [extraorganism] + H+ [cytosol]

14. Guanine transport via diffusion (extracellular to periplasm) (GUAtex)
   Guanine [extraorganism] <-> Guanine [periplasm]

15. Hexadecanoate transport via facilitated irreversible diffusion (extracellular to periplasm) (HDCAtexi)
   Hexadecanoate (n-C16:0) [extraorganism] -> Hexadecanoate (n-C16:0) [periplasm]

16. Hexadecenoate transport via facilitated irreversible diffusion (extracellular to periplasm) (HDCEAtexi)
   Hexadecenoate (n-C16:1) [extraorganism] -> Hexadecenoate (n-C16:1) [periplasm]

17. Inosine transport via diffusion (extracellular to periplasm) (INStex)
   Inosine [extraorganism] <-> Inosine [periplasm]

18. Maltohexaose transport via diffusion (extracellular to periplasm) irreversible (MALTHXtexi)
   Maltohexaose [extraorganism] -> Maltohexaose [periplasm]

19. MaltopentaoseMaltotriose transport via diffusion (extracellular to periplasm) irreversible (MALTPTtexi)
   Maltopentaose [extraorganism] -> Maltopentaose [periplasm]

20. Maltotriose transport via diffusion (extracellular to periplasm) irreversible (MALTTRtexi)
   Maltotriose C18H32O16 [extraorganism] -> Maltotriose C18H32O16 [periplasm]

21. MaltotetraoseMaltotriose transport via diffusion (extracellular to periplasm) irreversible (MALTTTRtexi)
   Maltotetraose [extraorganism] -> Maltotetraose [periplasm]

22. MaltoseMaltotriose transport via diffusion (extracellular to periplasm) irreversible (MALTtexi)
   Maltose C12H22O11 [extraorganism] -> Maltose C12H22O11 [periplasm]

23. Minocycline transport via TolC system (MINCYCtpp)
   H+ [periplasm] + Minocycline [periplasm] -> H+ [cytosol] + Minocycline [extraorganism]

24. Myo-inositol phosphate transport via diffusion (extracellular to periplasm) (MINOHPtexi)
   Myo-Inositol hexakisphosphate [extraorganism] -> Myo-Inositol hexakisphosphate [periplasm]

25. Novobiocin transport via TolC system (NOVBCNtpp)
   H+ [periplasm] + Novobiocin [periplasm] -> H+ [cytosol] + Novobiocin [extraorganism]

26. Octadecanoate transport via facilitated irreversible diffusion (extracellular to periplasm) (OCDCAtexi)
   Octadecanoate (n-C18:0) [extraorganism] -> Octadecanoate (n-C18:0) [periplasm]

27. Octadecenoate (n-C18:1) transport via facilitated irreversible diffusion (extracellular to periplasm) (OCDCEAtexi)
   Octadecenoate (n-C18:1) [extraorganism] -> Octadecenoate (n-C18:1) [periplasm]

28. Protoheme transport irreversible out via diffusion (periplasm to extracellular) (PHEMEtiex)
   Protoheme C34H30FeN4O4 [periplasm] -> Protoheme C34H30FeN4O4 [extraorganism]

29. Rifampin transport via diffusion (extracellular to periplasm) (RFAMPtex)
   Rifampin [extraorganism] <-> Rifampin [periplasm]